One subsystem of 32019.101 (emmamglass/Bacterial_Pathogens_GENRE_Database), a genome-scale metabolic model of Campylobacter fetus subsp. fetus: 5 reactions and 7 genes.
The model file names no subsystems; reactions are grouped by the subsystem or pathway that their identifiers have in BiGG, VMH, KEGG or MetaCyc, so a group may be only a fragment of its pathway.
The model names genes by KEGG entries, such as arh:AHiyo8_35660. These are probably homologs, not this organism's own genes.

1. alkanesulfonate, reduced-FMN:oxygen oxidoreductase, EC 1.14.14.5
   Alkanesulfonate + FMNH2 + O2 <-> FMN + Sulfite + RCHO + H2O  (cytosol)
   Genes: arh:AHiyo8_35660 or pam:PANA_1376

2. Sulfite Reductase (Ferredoxin), EC 1.8.7.1
   6 H+ + Sulfite + 6 Reducedferredoxin <-> 3 H2O + H2S + 6 Oxidizedferredoxin  (cytosol)
   Genes: ppn:Palpr_1617

3. hydrogen-sulfide:flavocytochrome c oxidoreductase, EC 1.8.2.3
   2 Cytochrome c3+ + H2S <-> S + H+ + 2 Cytochrome c2+  (cytosol)
   Genes: bprc:D521_0590

4. 3'-Phospho-5'-Adenylyl Sulfate 3'-Phosphohydrolase, EC 3.1.3.7
   H2O + 3-phosphoadenylylsulfate -> Phosphate + APS  (cytosol)
   Genes: cff:CFF8240_0179 or falb:HYN59_10845

5. dimethyl sulfide:menaquinone oxidoreductase, EC 1.8.5.3
   Methyl sulfide + H2O + mql7 <-> DMSO + Menaquinol  (cytosol)
   Genes: loki:Lokiarch_16140

Subsystem: Sulfur metabolism